Shewanella_oneidensis_MR-1_SEED_model (cdanielmachado/carveme_paper): Phenylpropanoid biosynthesis
Organism: Shewanella oneidensis
4 reactions and 1 gene.
The model file names no subsystems; reactions are grouped by the subsystem or pathway that their identifiers have in BiGG, VMH, KEGG or MetaCyc, so a group may be only a fragment of its pathway.

1. sinapoyl aldehyde:NAD oxidoreductase (rxn05142_c0), EC 1.2.1.68
   H2O + NAD + Sinapaldehyde <=> NADH + 2 H+ + Sinapate  (cytosol_0)
   Genes: SO3834

2. sinapoyl aldehyde:NADP oxidoreductase (rxn05143_c0), EC 1.2.1.68
   H2O + NADP + Sinapaldehyde <=> NADPH + 2 H+ + Sinapate  (cytosol_0)
   Genes: SO3834

3. Coniferyl aldehyde:NAD oxidoreductase (rxn03970_c0), EC 1.2.1.68
   H2O + NAD + Ferulaldehyde <=> NADH + 2 H+ + Ferulate  (cytosol_0)
   Genes: SO3834

4. Coniferyl aldehyde:NADP oxidoreductase (rxn03971_c0), EC 1.2.1.68
   H2O + NADP + Ferulaldehyde <=> NADPH + 2 H+ + Ferulate  (cytosol_0)
   Genes: SO3834